Cardiolipin Biosynthesis CL(14:0/23:0/24:0/25:0) (SMP0662052)

Organism: Rattus norvegicus
Category: Metabolite Pathway / Metabolic
Propagated by homology from SMP0221536

Summary
Cardiolipin (CL) is an important component of the inner mitochondrial membrane where it constitutes about 20% of the total lipid composition. It is essential for the optimal function of numerous enzymes that are involved in mitochondrial energy metabolism (Wikipedia). Cardiolipin biosynthesis occurs mainly in the mitochondria, but there also exists an alternative synthesis route for CDP-diacylglycerol that takes place in the endoplasmic reticulum. This second route may supplement this pathway. All membrane-localized enzymes are coloured dark green in the image. First, dihydroxyacetone phosphate (or glycerone phosphate) from glycolysis is used by the cytosolic enzyme glycerol-3-phosphate dehydrogenase [NAD(+)] to synthesize sn-glycerol 3-phosphate. Second, the mitochondrial outer membrane enzyme glycerol-3-phosphate acyltransferase esterifies an acyl-group to the sn-1 position of sn-glycerol 3-phosphate to form 1-acyl-sn-glycerol 3-phosphate (lysophosphatidic acid or LPA). Third, the enzyme 1-acyl-sn-glycerol-3-phosphate acyltransferase converts LPA into phosphatidic acid (PA or 1,2-diacyl-sn-glycerol 3-phosphate) by esterifying an acyl-group to the sn-2 position of the glycerol backbone. PA is then transferred to the inner mitochondrial membrane to continue cardiolipin synthesis. Fourth, magnesium-dependent phosphatidate cytidylyltransferase catalyzes the conversion of PA into CDP-diacylglycerol. Fifth, CDP-diacylglycerol--glycerol-3-phosphate 3-phosphatidyltransferase synthesizes phosphatidylglycerophosphate (PGP). Sixth, phosphatidylglycerophosphatase and protein-tyrosine phosphatase dephosphorylates PGP to form phosphatidylglycerol (PG). Last, cardiolipin synthase catalyzes the synthesis of cardiolipin by transferring a phosphatidyl group from a second CDP-diacylglycerol to PG. It requires a divalent metal cation cofactor.

References
PMID 15057822, PMID 22673903, PMID 15489334, PMID 15632090